One subsystem of Lactobacillus plantarum strain GB-LP1 (Tjmoutinho/Lactobacillus), a genome-scale metabolic model of Lactiplantibacillus plantarum: 20 reactions and 27 genes.
The model file names no subsystems; reactions are grouped by the subsystem or pathway that their identifiers have in BiGG, VMH, KEGG or MetaCyc, so a group may be only a fragment of its pathway.

- ATP + L-Aspartate <=> ADP + 4-Phospho-L-aspartate in the cytosol. ATP:L-aspartate 4-phosphotransferase (EC 2.7.2.4), encoded by (1590_._551_._peg_._1927 or 1590_._551_._peg_._798) or 1590_._551_._peg_._425.
- NADPH + H+ + 4-Phospho-L-aspartate => NADP + Phosphate + L-Aspartate4-semialdehyde in the cytosol. L-Aspartate-4-semialdehyde:NADP+ oxidoreductase (phosphorylating) (EC 1.2.1.11), encoded by 1590_._551_._peg_._2113 or 1590_._551_._peg_._2113.
- NAD + L-Homoserine <=> NADH + H+ + L-Aspartate4-semialdehyde in the cytosol. L-Homoserine:NAD+ oxidoreductase (EC 1.1.1.3), encoded by (1590_._551_._peg_._2084 or 1590_._551_._peg_._480) or (1590_._551_._peg_._2084 or 1590_._551_._peg_._480).
- NADP + L-Homoserine <=> NADPH + H+ + L-Aspartate4-semialdehyde in the cytosol. L-Homoserine:NADP+ oxidoreductase (EC 1.1.1.3), encoded by (1590_._551_._peg_._2084 or 1590_._551_._peg_._480) or (1590_._551_._peg_._2084 or 1590_._551_._peg_._480).
- ATP + Glycerate <=> ADP + H+ + 3-Phosphoglycerate in the cytosol. ATP:(R)-glycerate 3-phosphotransferase (EC 2.7.1.31), encoded by 1590_._551_._peg_._2712.
- NAD + 3-Phosphoglycerate <=> NADH + H+ + 3-Phosphonooxypyruvate in the cytosol. 3-Phospho-D-glycerate:NAD+ 2-oxidoreductase (EC 1.1.1.95), encoded by 1590_._551_._peg_._175 or 1590_._551_._peg_._2292.
- 2-Oxoglutarate + phosphoserine <=> L-Glutamate + 3-Phosphonooxypyruvate in the cytosol. 3-Phosphoserine:2-oxoglutarate aminotransferase (EC 2.6.1.52), encoded by 1590_._551_._peg_._176.
- NADP + Glycerate <=> NADPH + H+ + Hydroxypyruvate in the cytosol. D-Glycerate:NADP+ 2-oxidoreductase (EC 1.1.1.79, 1.1.1.81), encoded by 1590_._551_._peg_._611 or 1590_._551_._peg_._611.
- NAD + Glycerate <=> NADH + H+ + Hydroxypyruvate in the cytosol. D-Glycerate:NAD+ 2-oxidoreductase (EC 1.1.1.26, 1.1.1.29, 1.1.1.81), encoded by 1590_._551_._peg_._611 or 1590_._551_._peg_._611 or 1590_._551_._peg_._611.
- ATP + L-Homoserine <=> ADP + H+ + O-Phospho-L-homoserine in the cytosol. ATP:L-homoserine O-phosphotransferase (EC 2.7.1.39), encoded by 1590_._551_._peg_._481.
- H2O + O-Phospho-L-homoserine => Phosphate + L-Threonine in the cytosol. O-phospho-L-homoserine phosphate-lyase (adding water;L-threonine-forming) (EC 4.2.3.1, 4.2.99.2), encoded by 1590_._551_._peg_._2264.
- NADP + Choline <=> NADPH + H+ + Betaine aldehyde in the cytosol. rxn12191 (EC 1.1.1.-, 1.1.1.1), encoded by 1590_._551_._peg_._1356 or 1590_._551_._peg_._2362 or 1590_._551_._peg_._2530 or 1590_._551_._peg_._279 or 1590_._551_._peg_._2949.
- NAD + Choline <=> NADH + H+ + Betaine aldehyde in the cytosol. choline dehydrogenase (EC 1.1.1.1), encoded by 1590_._551_._peg_._1356 or 1590_._551_._peg_._2362 or 1590_._551_._peg_._2530 or 1590_._551_._peg_._279 or 1590_._551_._peg_._2949.
- H2O + Cystathionine => NH3 + L-Cysteine + 2-Oxobutyrate in the cytosol. L-cystathionine cysteine-lyase (deaminating; 2-oxobutanoate-forming) (EC 4.4.1.1), encoded by 1590_._551_._peg_._215.
- L-Serine + H+ + H2S <=> H2O + L-Cysteine in the cytosol. L-serine hydro-lyase (adding hydrogen sulfide, L-cysteine-forming) (EC 4.2.1.22), encoded by 1590_._551_._peg_._216.
- D-Serine => NH3 + Pyruvate in the cytosol. D-serine ammonia-lyase (EC 4.3.1.18), encoded by 1590_._551_._peg_._2280.
- L-Serine => NH3 + Pyruvate in the cytosol. L-serine ammonia-lyase (EC 4.2.1.13, 4.3.1.17, 4.3.1.19), encoded by 1590_._551_._peg_._403 and 1590_._551_._peg_._404.
- H2O + Glycine + 5-10-Methylenetetrahydrofolate <=> L-Serine + Tetrahydrofolate in the cytosol. 5,10-Methylenetetrahydrofolate:glycine hydroxymethyltransferase (EC 2.1.2.1), encoded by 1590_._551_._peg_._1984.
- L-Serine + Indoleglycerol phosphate => H2O + L-Tryptophan + Glyceraldehyde3-phosphate in the cytosol. L-serine hydro-lyase [adding 1-C-(indol-3-yl)glycerol 3-phosphate; L-tryptophan and glyceraldehyde-3-phosphate-forming] (EC 4.2.1.20), encoded by 1590_._551_._peg_._1347 and 1590_._551_._peg_._1348.
- Tetrahydrofolate + S-Aminomethyldihydrolipoylprotein => NH3 + 5-10-Methylenetetrahydrofolate + Dihydrolipolprotein in the cytosol. S-aminomethyldihydrolipoylprotein:(6S)-tetrahydrofolate aminomethyltransferase (ammonia-forming) (EC 2.1.2.10), encoded by 1590_._551_._peg_._2230.

Subsystem: Glycine, serine and threonine metabolism